Propanoate metabolism in an organism or community that the file does not name
Subsystem of S27_minglc_871_04-11-2021 (andreas-wagner-uzh/community-assembly-2022), a genome-scale metabolic model of an organism or community that the file does not name. It holds 4 reactions.
The model file names no subsystems; reactions are grouped by the subsystem or pathway that their identifiers have in BiGG, VMH, KEGG or MetaCyc, so a group may be only a fragment of its pathway.

1. Lactaldehyde:NAD+ 1-oxidoreductase
   NADH + H+ + mthgxl -> NAD + Lactaldehyde  (cytosol)

2. (S)-Methylmalonyl-CoA hydrolase
   CoA + Methylmalonate -> H2O + mmcoa-S  (cytosol)

3. (S)-2-Methyl-3-oxopropanoyl-CoA:pyruvate carboxyltransferase
   Pyruvate + mmcoa-S <-> Oxaloacetate + Propionyl-CoA  (cytosol)

4. Malonyl-CoA:pyruvate carboxyltransferase
   Pyruvate + Malonyl-CoA <-> Acetyl-CoA + Oxaloacetate  (cytosol)